Carbon metabolism - Streptococcus dentalis
KEGG pathway sden01200
Organism: Streptococcus dentalis (Prokaryotes > Bacteria > Bacilli > Streptococcus)
Projected from a reference pathway through KEGG orthologs, so not all of it need apply to this organism.
Class: Pathway map

[Glycolysis (Embden-Meyerhof pathway), glucose => pyruvate (module M00001, complete in this genome)]
1) alpha-D-Glucose => alpha-D-Glucose 6-phosphate. ATP + alpha-D-Glucose <=> ADP + alpha-D-Glucose 6-phosphate (R01786, EC 2.7.1.2). Catalysed by glucokinase: SM121_06585.
2) alpha-D-Glucose 6-phosphate <=> D-Fructose 6-phosphate (R13199, EC 5.3.1.9). Catalysed by glucose-6-phosphate isomerase: SM121_02900.
3) D-Fructose 6-phosphate => D-Fructose 1,6-bisphosphate. ATP + D-Fructose 6-phosphate <=> ADP + D-Fructose 1,6-bisphosphate (R00756, EC 2.7.1.11). Catalysed by 6-phosphofructokinase 1: pfkA (SM121_08045).
4) D-Fructose 1,6-bisphosphate <=> Glycerone phosphate + D-Glyceraldehyde 3-phosphate (R01068, EC 4.1.2.13). Catalysed by fructose-bisphosphate aldolase, class II: SM121_00240.
5) Glycerone phosphate <=> D-Glyceraldehyde 3-phosphate. D-Glyceraldehyde 3-phosphate <=> Glycerone phosphate (R01015, EC 5.3.1.1). Catalysed by triosephosphate isomerase (TIM): tpiA (SM121_05225).
6) D-Glyceraldehyde 3-phosphate <=> 3-Phospho-D-glyceroyl phosphate. D-Glyceraldehyde 3-phosphate + Orthophosphate + NAD+ <=> 3-Phospho-D-glyceroyl phosphate + NADH + H+ (R01061, EC 1.2.1.12). Catalysed by glyceraldehyde 3-phosphate dehydrogenase (phosphorylating): gap (SM121_03225).
7) 3-Phospho-D-glyceroyl phosphate <=> 3-Phospho-D-glycerate. ATP + 3-Phospho-D-glycerate <=> ADP + 3-Phospho-D-glyceroyl phosphate (R01512, EC 2.7.2.3). Catalysed by phosphoglycerate kinase: SM121_03235.
8) 3-Phospho-D-glycerate <=> 2-Phospho-D-glycerate. 2-Phospho-D-glycerate <=> 3-Phospho-D-glycerate (R01518, EC 5.4.2.11). Catalysed by 2,3-bisphosphoglycerate-dependent phosphoglycerate mutase: SM121_08800.
9) 2-Phospho-D-glycerate <=> Phosphoenolpyruvate. 2-Phospho-D-glycerate <=> Phosphoenolpyruvate + H2O (R00658, EC 4.2.1.11). Catalysed by enolase 1/2/3: eno (SM121_05340).
10) Phosphoenolpyruvate => Pyruvate. ATP + Pyruvate <=> ADP + Phosphoenolpyruvate (R00200, EC 2.7.1.40). Catalysed by pyruvate kinase: pyk (SM121_08040).

[Pentose phosphate pathway, oxidative phase, glucose-6P => ribulose-5P (module M00006, complete in this genome)]
1) beta-D-Glucose 6-phosphate => D-Glucono-1,5-lactone 6-phosphate. beta-D-Glucose 6-phosphate + NADP+ <=> D-Glucono-1,5-lactone 6-phosphate + NADPH + H+ (R02736, EC 1.1.1.363, 1.1.1.49). Catalysed by glucose-6-phosphate 1-dehydrogenase: zwf (SM121_05075). Alternatively: beta-D-Glucose 6-phosphate + NAD+ <=> D-Glucono-1,5-lactone 6-phosphate + NADH + H+ (R10907, EC 1.1.1.363). Catalysed by glucose-6-phosphate 1-dehydrogenase: zwf.
2) D-Glucono-1,5-lactone 6-phosphate => 6-Phospho-D-gluconate. D-Glucono-1,5-lactone 6-phosphate + H2O <=> 6-Phospho-D-gluconate (R02035, EC 3.1.1.31). Catalysed by 6-phosphogluconolactonase: SM121_05350.
3) 6-Phospho-D-gluconate => D-Ribulose 5-phosphate. 6-Phospho-D-gluconate + NADP+ <=> D-Ribulose 5-phosphate + CO2 + NADPH + H+ (R01528, EC 1.1.1.44). Catalysed by 6-phosphogluconate dehydrogenase: gndA (SM121_04140). Alternatively: 6-Phospho-D-gluconate + NAD+ <=> D-Ribulose 5-phosphate + CO2 + NADH + H+ (R10221, EC 1.1.1.343). Catalysed by 6-phosphogluconate dehydrogenase: gndA.

[Cysteine biosynthesis, serine => cysteine (module M00021, complete in this genome)]
1) L-Serine => O-Acetyl-L-serine. L-Serine + Acetyl-CoA <=> O-Acetyl-L-serine + CoA (R00586, EC 2.3.1.30). Catalysed by serine O-acetyltransferase: cysE (SM121_00480).
2) O-Acetyl-L-serine + Hydrogen sulfide => L-Cysteine. O-Acetyl-L-serine + Hydrogen sulfide <=> L-Cysteine + Acetate (R00897, EC 2.5.1.47). Catalysed by cysteine synthase: cysK (SM121_09305).

[Phosphate acetyltransferase-acetate kinase pathway, acetyl-CoA => acetate (module M00579, complete in this genome)]
1) Acetyl-CoA <=> Acetyl phosphate. Acetyl-CoA + Orthophosphate <=> CoA + Acetyl phosphate (R00230, EC 2.3.1.8). Catalysed by phosphate acetyltransferase: pta (SM121_07085).
2) Acetyl phosphate <=> Acetate. ATP + Acetate <=> ADP + Acetyl phosphate (R00315, EC 2.7.2.1). Catalysed by acetate kinase: SM121_01060.

[Pentose phosphate pathway (Pentose phosphate cycle) (module M00004, partly present)]
1) beta-D-Glucose 6-phosphate => D-Glucono-1,5-lactone 6-phosphate. Reaction R02736 (zwf), as in step 1 of module M00006. Alternatively: Reaction R10907 (zwf), as in step 1 of module M00006.
2) D-Glucono-1,5-lactone 6-phosphate => 6-Phospho-D-gluconate. Reaction R02035 (SM121_05350), as in step 2 of module M00006.
3) 6-Phospho-D-gluconate => D-Ribulose 5-phosphate. Reaction R01528 (gndA), as in step 3 of module M00006. Alternatively: Reaction R10221 (gndA), as in step 3 of module M00006.
4) D-Ribulose 5-phosphate <=> D-Xylulose 5-phosphate (R01529, EC 5.1.3.1). Catalysed by ribulose-phosphate 3-epimerase: rpe (SM121_03180).
5) From the product of step 3: D-Ribulose 5-phosphate <=> D-Ribose 5-phosphate. D-Ribose 5-phosphate <=> D-Ribulose 5-phosphate (R01056, EC 5.3.1.6). Catalysed by ribose 5-phosphate isomerase A: rpiA (SM121_07370).
6) D-Ribose 5-phosphate + D-Xylulose 5-phosphate <=> Sedoheptulose 7-phosphate + D-Glyceraldehyde 3-phosphate. Reaction R01641. No gene is listed for this step.
7) Sedoheptulose 7-phosphate + D-Glyceraldehyde 3-phosphate <=> D-Erythrose 4-phosphate + D-Fructose 6-phosphate. Reaction R08575. No gene is listed for this step.
8) D-Erythrose 4-phosphate + D-Xylulose 5-phosphate <=> D-Fructose 6-phosphate + D-Glyceraldehyde 3-phosphate. Reaction R01067. No gene is listed for this step.
9) D-Fructose 6-phosphate <=> alpha-D-Glucose 6-phosphate. Reaction R13199 (SM121_02900), as in step 2 of module M00001.
10) alpha-D-Glucose 6-phosphate <=> beta-D-Glucose 6-phosphate (R02739, EC 5.3.1.9). Catalysed by glucose-6-phosphate isomerase: SM121_02900.

[Further reactions]
  Acetyl-CoA => Malonyl-CoA. ATP + Acetyl-CoA + HCO3- <=> ADP + Orthophosphate + Malonyl-CoA (R00742, EC 6.4.1.2). Catalysed by acetyl-CoA carboxylase, biotin carboxylase subunit: SM121_09655; acetyl-CoA carboxylase carboxyl transferase subunit alpha: SM121_09645; acetyl-CoA carboxylase carboxyl transferase subunit beta: accD (SM121_09650); acetyl-CoA carboxylase biotin carboxyl carrier protein: accB (SM121_09665).
  Phosphoenolpyruvate => Oxaloacetate. Orthophosphate + Oxaloacetate <=> H2O + Phosphoenolpyruvate + CO2 (R00345, EC 4.1.1.31). Catalysed by phosphoenolpyruvate carboxylase: ppc (SM121_05215).
  D-Erythrose 4-phosphate + Glycerone phosphate => Sedoheptulose 1,7-bisphosphate. Sedoheptulose 1,7-bisphosphate <=> Glycerone phosphate + D-Erythrose 4-phosphate (R01829, EC 4.1.2.13). Catalysed by fructose-bisphosphate aldolase, class II: SM121_00240.
  Glycine => L-Serine. 5,10-Methylenetetrahydrofolate + Glycine + H2O <=> Tetrahydrofolate + L-Serine (R00945, EC 2.1.2.1). Catalysed by glycine hydroxymethyltransferase: glyA (SM121_06905).
  Glycine => Ammonia. Glycine + Tetrahydrofolate + NAD+ <=> 5,10-Methylenetetrahydrofolate + Ammonia + CO2 + NADH + H+ (R01221, EC 1.4.1.27). Catalysed by dihydrolipoyl dehydrogenase: lpdA (SM121_06780).
  Formate + Tetrahydrofolate => 10-Formyltetrahydrofolate. Tetrahydrofolate + Formate + ATP <=> ADP + Orthophosphate + 10-Formyltetrahydrofolate (R00943, EC 6.3.4.3). Catalysed by formate--tetrahydrofolate ligase: SM121_03760, SM121_07050.
  10-Formyltetrahydrofolate => 5,10-Methenyltetrahydrofolate. 5,10-Methenyltetrahydrofolate + H2O <=> 10-Formyltetrahydrofolate + H+ (R01655, EC 3.5.4.9). Catalysed by methylenetetrahydrofolate dehydrogenase (NADP+) / methenyltetrahydrofolate cyclohydrolase: SM121_08870; methenyltetrahydrofolate cyclohydrolase: SM121_03765.
  5,10-Methenyltetrahydrofolate => 5,10-Methylenetetrahydrofolate. 5,10-Methylenetetrahydrofolate + NADP+ <=> 5,10-Methenyltetrahydrofolate + NADPH (R01220, EC 1.5.1.5). Catalysed by methylenetetrahydrofolate dehydrogenase (NADP+) / methenyltetrahydrofolate cyclohydrolase: SM121_08870.
  5,10-Methylenetetrahydrofolate => 5-Methyltetrahydrofolate. 5-Methyltetrahydrofolate + NAD+ <=> 5,10-Methylenetetrahydrofolate + NADH + H+ (R07168, EC 1.5.1.54). Catalysed by methylenetetrahydrofolate reductase (NADH): metF (SM121_03730).
  Dihydrolipoylprotein => Lipoylprotein. Dihydrolipoylprotein + NAD+ <=> Lipoylprotein + NADH + H+ (R03815, EC 1.8.1.4). Catalysed by dihydrolipoyl dehydrogenase: lpdA.
  O-Phospho-L-serine => L-Serine. O-Phospho-L-serine + H2O <=> L-Serine + Orthophosphate (R00582, EC 3.1.3.3). Catalysed by phosphoserine phosphatase: serB (SM121_05325).
  D-Ribose 5-phosphate <=> 5-Phospho-alpha-D-ribose 1-diphosphate. ATP + D-Ribose 5-phosphate <=> AMP + 5-Phospho-alpha-D-ribose 1-diphosphate (R01049, EC 2.7.6.1). Catalysed by ribose-phosphate pyrophosphokinase: SM121_02010, SM121_07110.
  Pyruvate => Acetyl-CoA. Pyruvate + CoA + NAD+ <=> Acetyl-CoA + CO2 + NADH + H+ (R00209, EC 1.2.1.104). Catalysed by pyruvate dehydrogenase E1 component subunit alpha: SM121_06765; pyruvate dehydrogenase E1 component subunit beta: SM121_06770; dihydrolipoyl dehydrogenase: lpdA; pyruvate dehydrogenase E2 component (dihydrolipoyllysine-residue acetyltransferase): SM121_06775.
  2-Oxoglutarate => Succinyl-CoA. 2-Oxoglutarate + CoA + NAD+ <=> Succinyl-CoA + CO2 + NADH + H+ (R08549, EC 1.2.1.105). Catalysed by dihydrolipoyl dehydrogenase: lpdA.
  alpha-D-Glucose 6-phosphate <=> beta-D-Fructose 6-phosphate (R02740, EC 5.3.1.9). Catalysed by glucose-6-phosphate isomerase: SM121_02900.
  L-Serine => Ammonia + Pyruvate. L-Serine <=> Pyruvate + Ammonia (R00220, EC 4.3.1.17, 4.3.1.19). Catalysed by L-serine dehydratase: sdaAA (SM121_02335), sdaAB (SM121_02340); threonine dehydratase: ilvA (SM121_00120).
  Ammonia => Carbamoyl phosphate. ATP + Ammonia + HCO3- <=> ADP + Carbamoyl phosphate + H2O (R00150, EC 2.7.2.2). Catalysed by carbamate kinase: arcC (SM121_08380).

[Modules complete in this genome]
  Cysteine biosynthesis, serine => cysteine (M00021)
  Glycolysis, core module involving three-carbon compounds (M00002)
  PRPP biosynthesis, ribose-5P => PRPP (M00005)
  Pentose phosphate pathway, oxidative phase, glucose-6P => ribulose-5P (M00006)
  Glycolysis (Embden-Meyerhof pathway), glucose => pyruvate (M00001)
  Phosphate acetyltransferase-acetate kinase pathway, acetyl-CoA => acetate (M00579)
  Pyruvate oxidation, pyruvate => acetyl-CoA (M00307)
